AGORA2 Bacillus atrophaeus ATCC 49822 1: Unassigned
Organism: Bacillus atrophaeus ATCC 49822 1
5 reactions and 3 genes.

reaction | equation | compartment | EC | gene rule | PMID
r0318i: Propanoate:CoA ligase (AMP-forming) irreversible | ATP + proton + Propionate → Propinol adenylate + Diphosphate | cytosol | - | g.3133.peg.3964 | -
r0220: Propinol Adenylate:Coa Ligase (AMP-Forming) Ec:6.2.1.17 Ec:6.2.1.1 | Propinol adenylate + Coenzyme A ⇌ AMP + proton + Propanoyl-CoA | cytosol | 6.2.1.17 | g.3133.peg.3964 | -
r0339: ATP:(R)-Glycerate 3-Phosphotransferase Ec:2.7.1.31 | ATP + D-glycerate → 3-Phospho-D-glycerate + ADP + proton | cytosol | 2.7.1.31 | g.3133.peg.867 | -
r0422: Isocitrate:NADP+ Oxidoreductase (Decarboxylating) Ec:1.1.1.42 | Isocitrate + Nicotinamide adenine dinucleotide phosphate ⇌ oxalatosuccinate(3-) + proton + Nicotinamide adenine dinucleotide phosphate - reduced | cytosol | 1.1.1.42 | g.3133.peg.342 | -
r0082: Oxalosuccinate:NADP+ Oxidoreductase (Decarboxylating) Ec:1.1.1.42 | oxalatosuccinate(3-) + proton → 2-Oxoglutarate + Carbon dioxide | cytosol | 1.1.1.42 | g.3133.peg.342 | -

Genes: g.3133.peg.342, g.3133.peg.3964, g.3133.peg.867